One subsystem of KBase model GCF_000270285.1, a genome-scale metabolic model of Eggerthella sp. YY7918: 16 reactions and 36 genes.
The model file names no subsystems; reactions are grouped by the subsystem or pathway that their identifiers have in BiGG, VMH, KEGG or MetaCyc, so a group may be only a fragment of its pathway.

- 2 H+ [cytosol] + H2 [cytosol] + Ubiquinone-8 [cytosol] => 2 H+ [extracellular space] + Ubiquinol-8 [cytosol]. hydrogenase (ubiquinone-8: 2 protons) (EC 1.18.99.1), encoded by EGYY_RS05545 or EGYY_RS01505.
- FADH2 + Ubiquinone-8 => FAD + H+ + Ubiquinol-8 in the cytosol. succinate dehyrdogenase, encoded by EGYY_RS04835 and EGYY_RS04840.
- NADH [cytosol] + NADP [cytosol] + 2 H+ [extracellular space] <=> NAD [cytosol] + NADPH [cytosol] + 2 H+ [cytosol]. NAD(P) transhydrogenase (EC 1.6.1.1), encoded by EGYY_RS07365 and EGYY_RS07370.
- L-Lactate + Ubiquinone-8 => Pyruvate + Ubiquinol-8 in the cytosol. lactate oxidation (EC 1.1.2.3), encoded by EGYY_RS02330.
- Formate [cytosol] + 3 H+ [cytosol] + Ubiquinone-8 [cytosol] => CO2 [cytosol] + 2 H+ [extracellular space] + Ubiquinol-8 [cytosol]. formate dehydrogenase (quinone-8: 2 protons) (EC 1.2.2.1), encoded by EGYY_RS07415.
- 2 H+ [cytosol] + Nitrate [cytosol] + Ubiquinol-8 [cytosol] => H2O [cytosol] + 2 H+ [extracellular space] + Nitrite [cytosol] + Ubiquinone-8 [cytosol]. Nitrate reductase (Ubiquinol-8) (EC 1.7.99.4), encoded by EGYY_RS01590 or EGYY_RS01595.
- 2 H+ [cytosol] + Nitrate [cytosol] + Menaquinol 8 [cytosol] <=> H2O [cytosol] + 2 H+ [extracellular space] + Nitrite [cytosol] + Menaquinone 8 [cytosol]. Nitrate reductase (Menaquinol-8), encoded by EGYY_RS01590.
- H+ + (CH3)3NO + Menaquinol 8 <=> H2O + (CH3)3N + Menaquinone 8 in the cytosol. Trimethylamine N-oxide reductase (menaquinol 8), encoded by EGYY_RS03585 and EGYY_RS07870 and EGYY_RS11195 and EGYY_RS03590 and EGYY_RS10585 and EGYY_RS10580 and EGYY_RS04505 and EGYY_RS11500 and EGYY_RS11165 and EGYY_RS11490 and EGYY_RS08475 and EGYY_RS04500 and EGYY_RS08480 and EGYY_RS03020 and EGYY_RS11485 and EGYY_RS12035 and EGYY_RS10910 and EGYY_RS03025 and EGYY_RS02505 and EGYY_RS10315 and EGYY_RS11495 and EGYY_RS11170 and EGYY_RS11175.
- H+ + (CH3)3NO + 2-Demethylmenaquinol 8 <=> H2O + (CH3)3N + 2-Demethylmenaquinone 8 in the cytosol. Trimethylamine N-oxide reductase (demethylmenaquinol 8), encoded by EGYY_RS03585 and EGYY_RS07870 and EGYY_RS11195 and EGYY_RS03590 and EGYY_RS10585 and EGYY_RS10580 and EGYY_RS04505 and EGYY_RS11500 and EGYY_RS11165 and EGYY_RS11490 and EGYY_RS08475 and EGYY_RS04500 and EGYY_RS08480 and EGYY_RS03020 and EGYY_RS11485 and EGYY_RS12035 and EGYY_RS10910 and EGYY_RS03025 and EGYY_RS02505 and EGYY_RS10315 and EGYY_RS11495 and EGYY_RS11170 and EGYY_RS11175.
- 2 H+ [cytosol] + H2 [cytosol] + 2-Demethylmenaquinone 8 [cytosol] => 2 H+ [extracellular space] + 2-Demethylmenaquinol 8 [cytosol]. Hydrogenase (Demethylmenaquinone-8: 2 protons) (EC 1.18.99.1), encoded by EGYY_RS05545.
- DMSO + 2-Demethylmenaquinol 8 <=> H2O + Methyl sulfide + 2-Demethylmenaquinone 8 in the cytosol. Dimethyl sulfoxide reductase (Demethylmenaquinol 8), encoded by EGYY_RS03585 and EGYY_RS07870 and EGYY_RS11195 and EGYY_RS03590 and EGYY_RS10585 and EGYY_RS10580 and EGYY_RS04505 and EGYY_RS11500 and EGYY_RS11165 and EGYY_RS11490 and EGYY_RS08475 and EGYY_RS04500 and EGYY_RS08480 and EGYY_RS03020 and EGYY_RS11485 and EGYY_RS12035 and EGYY_RS10910 and EGYY_RS03025 and EGYY_RS02505 and EGYY_RS10315 and EGYY_RS11495 and EGYY_RS11170 and EGYY_RS11175.
- DMSO + Menaquinol 8 <=> H2O + Methyl sulfide + Menaquinone 8 in the cytosol. Dimethyl sulfoxide reductase (Menaquinol 8), encoded by EGYY_RS03585 and EGYY_RS07870 and EGYY_RS11195 and EGYY_RS03590 and EGYY_RS10585 and EGYY_RS10580 and EGYY_RS04505 and EGYY_RS11500 and EGYY_RS11165 and EGYY_RS11490 and EGYY_RS08475 and EGYY_RS04500 and EGYY_RS08480 and EGYY_RS03020 and EGYY_RS11485 and EGYY_RS12035 and EGYY_RS10910 and EGYY_RS03025 and EGYY_RS02505 and EGYY_RS10315 and EGYY_RS11495 and EGYY_RS11170 and EGYY_RS11175.
- L-Lactate + Menaquinone 8 => Pyruvate + Menaquinol 8 in the cytosol. L-Lactate dehydrogenase (menaquinone) (EC 1.1.2.3), encoded by EGYY_RS02330.
- 0.5 O2 [cytosol] + 2 H+ [cytosol] + Menaquinol 8 [cytosol] => H2O [cytosol] + 2 H+ [extracellular space] + Menaquinone 8 [cytosol]. cytochrome oxidase bd (menaquinol-8: 2 protons), encoded by EGYY_RS01505 or EGYY_RS01510 or EGYY_RS04845.
- 2 H+ [cytosol] + H2 [cytosol] + Menaquinone 8 [cytosol] => 2 H+ [extracellular space] + Menaquinol 8 [cytosol]. Hydrogenase (menaquinone8: 2 protons) (EC 1.18.99.1), encoded by EGYY_RS05545.
- crotonobetaine + Carnitinyl-CoA => Carnitine + crotonobetainyl-CoA in the cytosol. crotonobetainyl-CoA: carnitine CoA transferase, encoded by EGYY_RS08205.

Genes: EGYY_RS05545, EGYY_RS01505, EGYY_RS04835, EGYY_RS04840, EGYY_RS03585, EGYY_RS07870, EGYY_RS11195, EGYY_RS03590, EGYY_RS10585, EGYY_RS10580, EGYY_RS04505, EGYY_RS11500, EGYY_RS11165, EGYY_RS11490, EGYY_RS08475, EGYY_RS04500, EGYY_RS08480, EGYY_RS03020, EGYY_RS11485, EGYY_RS12035, EGYY_RS10910, EGYY_RS03025, EGYY_RS02505, EGYY_RS10315, EGYY_RS11495, EGYY_RS11170, EGYY_RS11175, EGYY_RS07365, EGYY_RS07370, EGYY_RS02330, EGYY_RS07415, EGYY_RS01590, EGYY_RS01595, EGYY_RS01510, EGYY_RS04845, EGYY_RS08205

Subsystem: Oxidative Phosphorylation